Cardiolipin Biosynthesis CL(i-12:0/i-13:0/i-16:0/i-16:0) (SMP0051576, PW052484)

Organism: Homo sapiens
Category: Disease

Reactions
1. NADH + Dihydroxyacetone phosphate + Hydrogen Ion => NAD + Glycerol 3-phosphate; catalyst: Glycerol-3-phosphate dehydrogenase [NAD(+)], cytoplasmic (GPD1)
2. Isododecanoyl-CoA + Glycerol 3-phosphate => Coenzyme A + LPA(i-12:0/0:0); catalyst: Glycerol-3-phosphate acyltransferase 1, mitochondrial (GPAM)
3. LPA(i-12:0/0:0) + Isotridecanoyl-CoA => PA(i-12:0/i-13:0) + Coenzyme A; catalyst: 1-acyl-sn-glycerol-3-phosphate acyltransferase epsilon (AGPAT5)
4. PA(i-12:0/i-13:0) + Cytidine triphosphate => Pyrophosphate + CDP-DG(i-12:0/i-13:0); catalyst: Phosphatidate cytidylyltransferase 2 (CDS2); EC 2.7.7.41
5. CDP-DG(i-12:0/i-13:0) + Glycerol 3-phosphate => Cytidine monophosphate + PGP(i-12:0/i-13:0); catalyst: CDP-diacylglycerol--glycerol-3-phosphate 3-phosphatidyltransferase, mitochondrial (PGS1); EC 2.7.8.5
6. Water + PGP(i-12:0/i-13:0) => PG(i-12:0/i-13:0) + Phosphate; catalyst: Phosphatidylglycerophosphatase and protein-tyrosine phosphatase 1 (PTPMT1)
7. PG(i-12:0/i-13:0) + CDP-DG(i-16:0/i-16:0) => Cytidine monophosphate + CL(i-12:0/i-13:0/i-16:0/i-16:0); catalyst: Cardiolipin synthase (CRLS1)

Linked pathways
Glycolysis via Dihydroxyacetone phosphate

Proteins
Phosphatidate cytidylyltransferase 2 (CDS2, O95674); Cardiolipin synthase (CRLS1, Q9UJA2); CDP-diacylglycerol--glycerol-3-phosphate 3-phosphatidyltransferase, mitochondrial (PGS1, Q32NB8); Glycerol-3-phosphate acyltransferase 1, mitochondrial (GPAM, Q9HCL2); Glycerol-3-phosphate dehydrogenase [NAD(+)], cytoplasmic (GPD1, P21695); Phosphatidylglycerophosphatase and protein-tyrosine phosphatase 1 (PTPMT1, Q8WUK0); 1-acyl-sn-glycerol-3-phosphate acyltransferase epsilon (AGPAT5, Q9NUQ2)

Metabolites
CDP-DG(i-12:0/i-13:0); CDP-DG(i-16:0/i-16:0); CL(i-12:0/i-13:0/i-16:0/i-16:0); Coenzyme A; Cytidine monophosphate; Cytidine triphosphate; Dihydroxyacetone phosphate; Glycerol 3-phosphate; Hydrogen Ion; Isododecanoyl-CoA; Isotridecanoyl-CoA; LPA(i-12:0/0:0); NAD; NADH; PA(i-12:0/i-13:0); PG(i-12:0/i-13:0); PGP(i-12:0/i-13:0); Phosphate; Pyrophosphate; Water

Description
Cardiolipin (CL) is an important component of the inner mitochondrial membrane where it constitutes about 20% of the total lipid composition. It is essential for the optimal function of numerous enzymes that are involved in mitochondrial energy metabolism. (Wikipedia) Cardiolipin biosynthesis occurs mainly in the mitochondria, but there also exists an alternative synthesis route for CDP-diacylglycerol that takes place in the endoplasmic reticulum. This second route may supplement this pathway. All membrane-localized enzymes are coloured dark green in the image. First, dihydroxyacetone phosphate (or glycerone phosphate) from glycolysis is used by the cytosolic enzyme glycerol-3-phosphate dehydrogenase [NAD(+)] to synthesize sn-glycerol 3-phosphate. Second, the mitochondrial outer membrane enzyme glycerol-3-phosphate acyltransferase esterifies an acyl-group to the sn-1 position of sn-glycerol 3-phosphate to form 1-acyl-sn-glycerol 3-phosphate (lysophosphatidic acid or LPA). Third, the enzyme 1-acyl-sn-glycerol-3-phosphate acyltransferase converts LPA into phosphatidic acid (PA or 1,2-diacyl-sn-glycerol 3-phosphate) by esterifying an acyl-group to the sn-2 position of the glycerol backbone. PA is then transferred to the inner mitochondrial membrane to continue cardiolipin synthesis. Fourth, magnesium-dependent phosphatidate cytidylyltransferase catalyzes the conversion of PA into CDP-diacylglycerol. Fifth, CDP-diacylglycerol--glycerol-3-phosphate 3-phosphatidyltransferase synthesizes phosphatidylglycerophosphate (PGP). Sixth, phosphatidylglycerophosphatase and protein-tyrosine phosphatase dephosphorylates PGP to form phosphatidylglycerol (PG). Last, cardiolipin synthase catalyzes the synthesis of cardiolipin by transferring a phosphatidyl group from a second CDP-diacylglycerol to PG. It requires a divalent metal cation cofactor. Newly synthesized cardiolipins undergo remodeling, a process carried out by the enzyme tafazzin. A mutated tafazzin gene disrupts this post-synthetic remodeling and causes Barth syndrome (BTHS), an X-linked human disease (PMID: 16973164). BTHS patients seem to lack acyl specificity and consequently, many potential cardiolipin species can exist (PMID: 16226238).

References
PMID 16678169, PMID 21173190, PMID 22409430, PMID 18238778, PMID 16460752, PMID 24549054, PMID 7772607, PMID 14702039, PMID 17974005